GCA_000828055.2 (dienerlab/2026_strain_course): PWY-8072
Organism: an organism or community that the file does not name
6 reactions and 5 genes.

1. alanine racemase, EC 5.1.1.10, 5.1.1.1
   L-Alanine <-> D-Alanine  (cytosol)
   Genes: CP010523_2_1877 or CP010523_2_2741 or CP010523_2_4800 or CP010523_2_700 or CP010523_2_857

2. glutamine racemase, EC 5.1.1.10, 5.1.1.1
   L-Glutamine <-> D-Glutamine  (cytosol)
   Genes: CP010523_2_1877 or CP010523_2_2741 or CP010523_2_4800 or CP010523_2_700 or CP010523_2_857

3. serine racemase, EC 5.1.1.10, 5.1.1.1
   L-Serine <-> D-Serine  (cytosol)
   Genes: CP010523_2_1877 or CP010523_2_2741 or CP010523_2_4800 or CP010523_2_700 or CP010523_2_857

4. ornithine racemase, EC 5.1.1.10, 5.1.1.1
   Ornithine <-> D-Ornithine  (cytosol)
   Genes: CP010523_2_1877 or CP010523_2_2741 or CP010523_2_4800 or CP010523_2_700 or CP010523_2_857

5. 2-Amino-3-mercaptopropionic acid racemase, EC 5.1.1.10, 5.1.1.1
   L-Cysteine <-> D-Cysteine  (cytosol)
   Genes: CP010523_2_1877 or CP010523_2_2741 or CP010523_2_4800 or CP010523_2_700 or CP010523_2_857

6. amino-acid racemase, EC 5.1.1.10, 5.1.1.1
   L-Amino acid <-> D-Amino acid  (cytosol)
   Genes: CP010523_2_1877 or CP010523_2_2741 or CP010523_2_4800 or CP010523_2_700 or CP010523_2_857